Path2Models BMID000000141594: Cysteine and methionine metabolism
Organism: Pelagibacterium halotolerans (strain JCM 15775 / CGMCC 1.7692 / B2)
33 reactions and 37 genes.
The model assigns no subsystems; reactions are grouped by the KEGG pathway of their KEGG reaction, so a group may be only a fragment of its pathway. Arrows are two-way because the pipeline did not curate directions.

1. ATP:L-aspartate 4-phosphotransferase, EC 2.7.2.4
   ATP + L-aspartate(1-) <=> 4-phosphonato-L-aspartic acid(2-) + ADP  (intracellular)
   Genes: KKY_2898 or KKY_3695 or MetaCyc_GJXT_2893_MONOMER

2. L-Aspartate-4-semialdehyde:NADP+ oxidoreductase (phosphorylating), EC 1.2.1.11
   H(+) + 4-phosphonato-L-aspartic acid(2-) + NADPH <=> L-aspartate 4-semialdehyde + NADP(+) + phosphate  (intracellular)
   Genes: KKY_3218 or MetaCyc_GJXT_3211_MONOMER

3. L-Homoserine:NAD+ oxidoreductase, EC 1.1.1.3
   H(+) + NADH(2-) + L-aspartate 4-semialdehyde <=> L-homoserine zwitterion + NAD(+)  (intracellular)
   Genes: KKY_1161

4. L-homoserine:NADP+ oxidoreductase, EC 1.1.1.3
   H(+) + L-aspartate 4-semialdehyde + NADPH <=> L-homoserine zwitterion + NADP(+)  (intracellular)
   Genes: KKY_1161 or MetaCyc_GJXT_1158_MONOMER

5. Succinyl-CoA:L-homoserine O-succinyltransferase, EC 2.3.1.46
   CoA + O-succinyl-L-homoserinate(1-) <=> L-homoserine zwitterion + succinyl-CoA(5-)  (intracellular)
   Genes: KKY_1885

6. Acetyl-CoA:L-homoserine O-acetyltransferase, EC 2.3.1.31
   CoA + O-acetyl-L-homoserine zwitterion <=> acetyl-CoA(4-) + L-homoserine zwitterion  (intracellular)

7. acetyl-CoA:L-serine O-acetyltransferase, EC 2.3.1.30
   CoA + O-acetyl-L-serine zwitterion <=> acetyl-CoA(4-) + L-serine  (intracellular)
   Genes: KKY_1780 or MetaCyc_GJXT_1775_MONOMER

8. L-Serine hydro-lyase, EC 4.3.1.17
   2-aminoacrylic acid + H2O <=> L-serine  (intracellular)
   Genes: KKY_2420

9. L-serine hydro-lyase (adding homocysteine; L-cystathionine-forming), EC 4.2.1.22
   H2O + L-cystathionine dizwitterion <=> homocysteine zwitterion + L-serine  (intracellular)
   Genes: MetaCyc_GJXT_831_MONOMER

10. O4-succinyl-L-homoserine:hydrogen sulfide S-(3-amino-3-carboxypropyl)transferase, EC 2.5.1.-, 2.5.1.48, 4.2.99.9
   O-succinyl-L-homoserinate(1-) + hydrogen sulfide <=> homocysteine zwitterion + succinate(2-)  (intracellular)
   Genes: KKY_326

11. 5-Methyltetrahydrofolate:L-homocysteine S-methyltransferase, EC 2.1.1.13, 2.1.1.14
   L-methionine zwitterion + (6S)-5,6,7,8-tetrahydrofolate <=> homocysteine zwitterion + 5-methyltetrahydrofolate(2-)  (intracellular)
   Genes: KKY_2298 or MetaCyc_GJXT_2293_MONOMER

12. L-cystathionine L-homocysteine-lyase (deaminating; pyruvate-forming), EC 4.4.1.8
   H2O + L-cystathionine dizwitterion <=> homocysteine zwitterion + NH4(+) + pyruvate  (intracellular)
   Genes: KKY_1285 or MetaCyc_GJXT_1280_MONOMER

13. S-Adenosyl-L-homocysteine hydrolase, EC 3.3.1.1
   S-adenosyl-L-homocysteine + H2O <=> homocysteine zwitterion + adenosine  (intracellular)
   Genes: KKY_3506 or MetaCyc_GJXT_3499_MONOMER

14. S-Adenosyl-L-methionine:L-homocysteine S-methyltransferase, EC 2.1.1.-, 2.1.1.10
   H(+) + S-adenosyl-L-homocysteine + L-methionine zwitterion <=> homocysteine zwitterion + S-adenosyl-L-methionine  (intracellular)
   Genes: KKY_2298 or MetaCyc_GJXT_977_MONOMER

15. ATP:L-methionine S-adenosyltransferase, EC 2.5.1.6
   H2O + ATP + L-methionine zwitterion <=> diphosphate(3-) + S-adenosyl-L-methionine + phosphate  (intracellular)
   Genes: KKY_3555 or MetaCyc_GJXT_3548_MONOMER

16. Trimethylaminoacetate:L-homosysteine S-methyltransferase, EC 2.1.1.5
   homocysteine zwitterion + betaine <=> N,N-dimethylglycine zwitterion + L-methionine zwitterion  (intracellular)
   Genes: KKY_2298

17. 5-Methyltetrahydropteroyltri-L-glutamate:L-homocysteine S-methyltransferase, EC 2.1.1.14
   homocysteine zwitterion + 5-methyltetrahydropteroyltri-L-glutamate(4-) <=> tetrahydropteroyltri-L-glutamate(4-) + L-methionine zwitterion  (intracellular)
   Genes: KKY_2298

18. O-acetyl-L-homoserine:hydrogen sulfide S-(3-amino-3-carboxypropyl)transferase, EC 2.5.1.49, 4.2.99.10, 4.2.99.8
   O-acetyl-L-homoserine zwitterion + hydrogen sulfide <=> homocysteine zwitterion + acetate  (intracellular)
   Genes: MetaCyc_GJXT_325_MONOMER

19. O3-acetyl-L-serine:hydrogen-sulfide 2-amino-2-carboxyethyltransferase, EC 2.5.1.47, 2.5.1.49, 2.5.1.65, 4.2.99.8
   acetate + L-cysteine zwitterion <=> O-acetyl-L-serine zwitterion + hydrogen sulfide  (intracellular)
   Genes: KKY_1292 or KKY_832 or MetaCyc_GJXT_831_MONOMER

20. O3-Acetyl-L-serine acetate-lyase (adding hydrogen sulfide), EC 2.5.1.47, 2.5.1.48
   H(+) + S-sulfo-L-cysteine + acetate <=> trioxidosulfanidosulfate(1-) + O-acetyl-L-serine zwitterion  (intracellular)
   Genes: MetaCyc_GJXT_831_MONOMER

21. 3-Mercaptopyruvate:cyanide sulfurtransferase, EC 2.8.1.2
   pyruvate + trioxidosulfanidosulfate(1-) <=> 3-mercaptopyruvate + HSO(3)(-)  (intracellular)
   Genes: KKY_2268 or KKY_807

22. L-cysteine:2-oxoglutarate aminotransferase, EC 2.6.1.1
   2-oxoglutarate + L-cysteine zwitterion <=> 3-mercaptopyruvate + glutamate(1-)  (intracellular)
   Genes: KKY_2128

23. L-Cysteine:2-oxoglutarate aminotransferase, EC 2.6.1.1, 2.6.1.3
   2-oxoglutarate + L-cysteine zwitterion <=> 3-mercaptopyruvate + L-glutamate  (intracellular)
   Genes: KKY_2128

24. L-cysteate:2-oxoglutarate aminotransferase, EC 2.6.1.1
   2-oxoglutarate + L-cysteate(1-) <=> 3-sulfonatopyruvate(2-) + L-glutamate  (intracellular)
   Genes: KKY_2128 or MetaCyc_GJXT_428_MONOMER or MetaCyc_GJXT_1157_MONOMER or MetaCyc_GJXT_1544_MONOMER or MetaCyc_GJXT_2123_MONOMER or MetaCyc_GJXT_2294_MONOMER or MetaCyc_GJXT_2863_MONOMER or MetaCyc_GJXT_3791_MONOMER

25. 3-sulfino-L-alanine:2-oxoglutarate aminotransferase, EC 2.6.1.-, 2.6.1.1
   2-oxoglutarate + 3-sulfino-L-alanine <=> 3-sulfinyl-pyruvate + L-glutamate  (intracellular)
   Genes: KKY_2128

26. L-Cysteine hydrogen-sulfide-lyase (deaminating; pyruvate-forming), EC 4.1.99.1, 4.4.1.1, 4.4.1.8
   H2O + L-cysteine zwitterion <=> H(+) + NH4(+) + pyruvate + hydrogen sulfide  (intracellular)
   Genes: KKY_1285

27. L-Cystine L-Cysteine-lyase (deaminating), EC 4.4.1.1, 4.4.1.8
   H2O + L-cystine zwitterion <=> NH4(+) + pyruvate + 3-disulfanyl-L-alanine zwitterion  (intracellular)
   Genes: KKY_1285

28. L-cystathionine cysteine-lyase (deaminating; 2-oxobutanoate-forming), EC 4.4.1.1
   H2O + L-cystathionine dizwitterion <=> NH4(+) + 2-oxobutanoate + L-cysteine zwitterion  (intracellular)
   Genes: MetaCyc_GJXT_831_MONOMER

29. O-Succinyl-L-homoserine succinate-lyase (adding cysteine), EC 2.5.1.48, 4.2.99.9
   H(+) + succinate(2-) + L-cystathionine dizwitterion <=> L-cysteine zwitterion + O-succinyl-L-homoserinate(1-)  (intracellular)
   Genes: MetaCyc_GJXT_1280_MONOMER

30. Methylthioadenosine methylthioribohydrolase, EC 3.2.2.16, 3.2.2.9
   adenine + 5-S-methyl-5-thio-alpha-D-ribofuranose <=> 5'-S-methyl-5'-thioadenosine + H2O  (intracellular)
   Genes: KKY_2063 or MetaCyc_GJXT_2058_MONOMER

31. S-methyl-5'-thioadenosine:phosphate S-methyl-5-thio-alpha-D-ribosyl-transferase, EC 2.4.2.28
   adenine + S-methyl-5-thio-alpha-D-ribose 1-phosphate(2-) <=> 5'-S-methyl-5'-thioadenosine + phosphate  (intracellular)
   Genes: MetaCyc_GJXT_2058_MONOMER

32. S-Adenosyl-L-homocysteine homocysteinylribohydrolase, EC 3.2.2.9
   adenine + S-(5-deoxy-D-ribos-5-yl)-L-homocysteine zwitterion <=> S-adenosyl-L-homocysteine + H2O  (intracellular)
   Genes: KKY_2063

33. 5-Methylthio-5-deoxy-D-ribose-1-phosphate ketol-isomerase, EC 5.3.1.23
   S-methyl-5-thio-alpha-D-ribose 1-phosphate(2-) <=> S-methyl-5-thio-D-ribulose 1-phosphate(2-)  (intracellular)